SRR9222002.asm1 (Gibbons-Lab/2021_microbiome_course_data): genome-scale metabolic model of an organism or community that the file does not name
File SRR9222002.asm1.xml.gz in the GitHub repository Gibbons-Lab/2021_microbiome_course_data.
Description: This model was built with CarveMe version 1.5.1

The model has 2524 reactions, 1523 metabolites and 741 genes. Metabolites by compartment: cytosol 1021, periplasm 256, extracellular space 246.
The model file names no subsystems; reactions are grouped by the subsystem or pathway that their identifiers have in BiGG, VMH, KEGG or MetaCyc, so a group may be only a fragment of its pathway.

Subsystems (reactions, genes):
- Exchange and demand reactions: 240, 0
- Transport, Inner Membrane: 206, 82
- Transport: 141, 88
- Alternate Carbon Metabolism: 126, 107
- Cofactor and Prosthetic Group Biosynthesis: 124, 105
- Nucleotide Salvage Pathway: 109, 55
- Glycerophospholipid metabolism: 100, 12
- Transport, Outer Membrane Porin: 82, 7
- PHAs Metabolism: 73, 2
- Inorganic Ion Transport and Metabolism: 58, 54
- Reactions with no subsystem: 47, 31
- Cell Envelope Biosynthesis: 45, 29
- Transport, extracellular: 44, 28
- Transport, Outer Membrane: 42, 11
- Fatty Acid Metabolism: 41, 11
- Arginine and proline metabolism: 38, 27
- Amino Acid Metabolism: 34, 24
- Oxidative Phosphorylation: 34, 31
- Nucleotide Metabolism: 31, 12
- Murein Recycling: 29, 14
- Glycolysis / Gluconeogenesis: 29, 47
- Purine and Pyrimidine Biosynthesis: 28, 33
- Membrane Lipid Metabolism: 26, 16
- Methionine Metabolism: 26, 17
- Valine, leucine, and isoleucine metabolism: 21, 20
- Histidine metabolism: 21, 16
- Pyruvate metabolism: 21, 28
- Tyrosine, Tryptophan, and Phenylalanine Metabolism: 21, 26
- Pyrimidine metabolism: 21, 7
- Amino acids and related molecules: 20, 14
- Cofactor and Prosthetic Group Metabolism: 20, 21
- Butanoate metabolism: 18, 17
- Folate Metabolism: 18, 21
- Nitrogen metabolism: 17, 12
- Transport, solvent extrusion: 17, 7
- Threonine and Lysine Metabolism: 17, 26
- Cysteine Metabolism: 16, 24
- Murein Biosynthesis: 16, 9
- Citric Acid Cycle: 16, 18
- Pentose phosphate pathway: 15, 17
- Glycine and Serine Metabolism: 13, 21
- Lipid Metabolism: 12, 7
- ATP-driven transport: 11, 9
- Iron uptake and metabolism: 11, 9
- Starch and sucrose metabolism: 11, 7
- Xenobiotic tolerance: 11, 3
- Purine metabolism: 9, 6
- Alanine and Aspartate Metabolism: 9, 16
- Valine, leucine and isoleucine degradation: 9, 10
- Carbohydrates and related molecules: 9, 5
- Nucleotides and nucleic acids: 8, 4
- Fructose and mannose metabolism: 8, 7
- Glycine, serine and threonine metabolism: 8, 11
- Glutamate metabolism: 8, 15
- Metabolite Repair: 8, 2
- Alternate Carbon, Levulinate Metabolism: 7, 2
- Carbohydrate Metabolism: 7, 4
- Methylglyoxal Metabolism: 7, 7
- Nucleotides: 7, 6
- Fatty acid activation: 7, 7
- Central Metabolism: 7, 10
- Aromatic Compounds Degradation, B Ketoadipate pathway: 6, 1
- Lysine biosynthesis: 6, 5
- Secondary transporters: 6, 5
- Energy Production and Conversion: 6, 5
- Fatty Acid Degradation: 6, 9
- Selenoamino acid metabolism: 6, 6
- Vitamins and Cofactor Biosynthesis: 6, 4
- Redox Metabolism: 6, 6
- Aromatic Compound degradation: 6, 6
- Alternate Carbon and Nitrogen source, Amines and Polyamines Metabolism: 6, 2
- Galactose metabolism: 6, 5
- Folate biosynthesis: 6, 3
- Polyprenyl Metabolism: 6, 3
- NAD Metabolism: 6, 6
- Lipids: 5, 6
- Propanoate metabolism: 5, 6
- Transport of unknown mechanism: 5, 0
- TCA cycle: 5, 10
- Energy Metabolism: 5, 8
- Anaplerotic Reactions: 5, 5
- Transport, ABC system: 4, 5
- Stickland Reaction: 4, 3
- Sulfur metabolism: 4, 3
- Alginate biosynthesis: 4, 2
- Phenylalanine, tyrosine and tryptophan biosynthesis: 4, 4
- Heavy Metal Tolerance: 4, 3
- Glyoxylate and dicarboxylate metabolism: 4, 6
- Pyrimidine catabolism: 4, 3
- Sterol Biosynthesis: 4, 1
- Fatty acid synthesis: 4, 6
- Xylan Metabolism: 4, 2
- Glyoxylate Metabolism: 4, 3
- Amino acid metabolism: Valine, Leucine and Isoleucine biosynthesis: 3, 3
- Riboflavin metabolism: 3, 4
- Glycerolipid metabolism: 3, 7
- Vitamin B12 and protoheme metabolism: 3, 2
- Other Amino Acid Metabolism: 3, 2
- Nicotinate and nicotinamide metabolism: 3, 1
- Membrane bioenergetics: 3, 5
- Terpenoid backbone biosynthesis: 3, 3
- Respiratory chain: 3, 5
- Mannan Metabolism: 3, 1
- Inositol phosphate metabolism: 3, 2
- Vitamin B6 metabolism: 3, 2
- Glycolysis: 2, 2
- Pantothenate and CoA biosynthesis: 2, 2
- Ubiquinone and other terpenoid-quinone biosynthesis: 2, 2
- Alanine, aspartate and glutamate metabolism: 2, 1
- aminophosphonate metabolism: 2, 2
- Phosphonate and phosphinate metabolism: 2, 2
- Coenzymes and prosthetic groups: 2, 2
- Purine metabolism (De novo): 2, 2
- Arabinogalactan biosynthesis: 2, 1
- Tryptophan metabolism: 2, 4
- ROS Detoxification: 2, 2
- One carbon pool by folate: 2, 3
- Oxidoreduction of electron transfer metabolites: 2, 4
- Lysine metabolism: 2, 1
- Glucan Metabolism: 2, 3
- Nitrite metabolism: 2, 2
- Cell Wall/Membrane/Envelope Metabolism: 2, 2
- Biomass and maintenance functions: 2, 2
- Gluconeogenesis: 2, 2
- Inorganic polyphosphates metabolism: 2, 1
- Aminosugar metabolism: 2, 7
- 1 2 Propanediol Catabolism: 1, 0
- Alternate Carbon: 1, 1
- Benzoate degradation: 1, 0
- Urea cycle and metabolism of amino groups: 1, 2
- PHB byosynthesis: 1, 1
- Pentose and glucuronate interconversions: 1, 1
- Alternate Carbon, Butanediol Metabolism: 1, 2
- Pyruvate Met: 1, 1
- Vitamins & Cofactor Biosynthesis: 1, 1
- Thiamine metabolism: 1, 1
- Amino acid metabolism: Cysteine and Methionine metabolism: 1, 2
- IMP Biosynthesis: 1, 1
- Ubiquinone Biosynthesis: 1, 1
- beta-Alanine metabolism: 1, 1
- Urea cycle/amino group metabolism: 1, 1
- ARG transport: 1, 1
- Cell Envelope Biosynthesis, Cellulose Metabolism: 1, 1
- Alternate Carbon and Nitrogen source, Nucleotide Metabolism: 1, 0
- Alternate Carbon and Nitrogen source, Ectoine Metabolism: 1, 1
- Pyrimidine Biosynthesis: 1, 1
- Alternate Carbon, Ascorbate and Aldarate Metabolism: 1, 1
- Methionine Salvage: 1, 0
- Methane metabolism: 1, 4
- Phosphate and sulfur: 1, 0
- Photosynthesis: 1, 1
- Cholesterol metabolism: 1, 3
- Lysine degradation: 1, 0
- Photorespiration/Glyoxylate Degredation: 1, 1
- Calvin cycle/Pentose phosphate pathway: 1, 1
- Glutathione metabolism: 1, 1
- Hydrogen production: 1, 3
- Teichoic acid biosynthesis: 1, 1
- Sulfite metabolism: 1, 0
- Citrate cycle (TCA cycle): 1, 1
- Fatty acid elongation: 1, 5
- Laminarine Metabolism: 1, 2
- Membrane Metabolism: 1, 1
- Cofactor and Prosthetic Group Biosynthesis, Terpenoid backbone biosynthesis: 1, 2
- Cofactor biosynthesis: Folate biosynthesis: 1, 1
- Other: 1, 0
- Porphyrin and chlorophyll metabolism: 1, 1
- Phenylalanine metabolism: 1, 0
- CoA Biosynthesis: 1, 1
- Translation: 1, 2
- Pyridoxine Metabolism: 1, 1
- Raffinose Metabolism: 1, 1
- Glycogen and sucrose metabolism: 1, 1
- FUM transport: 1, 1
- Channel-type facilitator: 1, 4

Biomass reaction Biomass reaction: 0.000223 10-Formyltetrahydrofolate + 0.513689 L-Alanine + 0.000223 S-Adenosyl-L-methionine + 0.295792 L-Arginine + 0.241055 L-Asparagine + 0.241055 L-Aspartate + 54.1248 ATP + 0.005205 Calcium + 0.005205 Chloride + 0.000576 Coenzyme A + 0.0001 Co2+ + 0.133508 CTP + 0.000709 Copper + 0.09158 L-Cysteine + 0.026166 DATP + 0.027017 DCTP + 0.027017 DGTP + 0.026166 DTTP + 0.000223 Flavin adenine dinucleotide oxidized + 0.006715 Fe2+ + 0.007808 Iron (Fe3+) + 0.26316 L-Glutamine + 0.26316 L-Glutamate + 0.612638 Glycine + 0.215096 GTP + 48.6015 H2O + 0.094738 L-Histidine + 0.290529 L-Isoleucine + 0.195193 Potassium + 0.450531 L-Leucine + 0.343161 L-Lysine + 0.153686 L-Methionine + 0.008675 Magnesium + 0.000223 5,10-Methylenetetrahydrofolate + 0.000691 Manganese + 0.0001 Menaquinol 8 + 0.001831 Nicotinamide adenine dinucleotide + 0.000447 Nicotinamide adenine dinucleotide phosphate + 0.185265 L-Phenylalanine + 0.221055 L-Proline + 0.000223 Pyridoxal 5'-phosphate + 0.000223 Riboflavin C17H20N4O6 + 0.215792 L-Serine + 0.004338 Sulfate + 0.000223 5,6,7,8-Tetrahydrofolate + 0.000223 Thiamine diphosphate + 0.253687 L-Threonine + 0.056843 L-Tryptophan + 0.137896 L-Tyrosine + 0.1 Undecaprenyl-diphospho-N-acetylmuramoyl-(N-acetylglucosamine)-L-ala-D-glu-meso-2,6-diaminopimeloyl-D-ala-D-ala + 0.144104 UTP + 0.423162 L-Valine + 0.000341 Zinc => 53.95 ADP + 53.95 H+ + 53.9457 Phosphate + 0.773903 Diphosphate